One subsystem of utex1 (iGEM-IISERP/Dry-Lab-2021), a genome-scale metabolic model of an organism or community that the file does not name: 3 reactions and 3 genes.
The model file names no subsystems; reactions are grouped by the subsystem or pathway that their identifiers have in BiGG, VMH, KEGG or MetaCyc, so a group may be only a fragment of its pathway.

1. Glycerol:NAD+ oxidoreductase, EC 1.1.1.6
   NAD + Glycerol → H+ + NADH + Glycerone  (cytoplasm)
   Genes: M744_04875

2. Glycerol:NAD+ oxidoreductase, EC 1.1.1.1
   NAD + Glycerol ⇌ H+ + NADH + D-Glyceraldehyde  (cytoplasm)
   Genes: M744_00670

3. D-Glyceraldehyde:NAD+ oxidoreductase, EC 1.2.1.3
   H2O + NAD + D-Glyceraldehyde ⇌ 2 H+ + NADH + Glycerate  (cytoplasm)
   Genes: M744_00515

Subsystem: Glycerolipid metabolism